Lactobacillus curieae CCTCC M 2011381 (Tjmoutinho/Lactobacillus): Retinol metabolism
Organism: Lentilactobacillus curieae
4 reactions and 6 genes.
The model file names no subsystems; reactions are grouped by the subsystem or pathway that their identifiers have in BiGG, VMH, KEGG or MetaCyc, so a group may be only a fragment of its pathway.

reaction | equation | compartment | EC | gene rule | PMID
Palmitoyl-CoA:retinol O-acyltransferase | Palmitoyl-CoA + Retinol <-> CoA + Retinol palmitate | cytosol | 2.3.1.76 | 1138822_._4_._peg_._1218 | -
Acyl-CoA:retinol O-acyltransferase | Retinol + Acyl-CoA <-> CoA + H+ + Retinyl ester | cytosol | 2.3.1.76 | 1138822_._4_._peg_._1218 | -
Retinol:NAD+ oxidoreductase | NAD + Retinol <-> NADH + H+ + Retinal | cytosol | 1.1.1.1, 1.1.1.105 | 1138822_._4_._peg_._1117 or 1138822_._4_._peg_._1371 or 1138822_._4_._peg_._1398 or 1138822_._4_._peg_._1541 or 1138822_._4_._peg_._699 | -
Palmitoyl-CoA:retinol O-acyltransferase | Palmitoyl-CoA + 11-cis-Retinol <-> CoA + 11-cis-Retinyl palmitate | cytosol | 2.3.1.76 | 1138822_._4_._peg_._1218 | -